blankName (saracardoso/Metabolic_Models): Transport reactions (part 8 of 20)
Organism: Homo sapiens
4034 reactions and 586 genes.

1183. Iso-Leucine Transport by B0At3
   chloride [extracellular] + isoleucine [extracellular] + Na+ [extracellular] => chloride [cytosol] + isoleucine [cytosol] + Na+ [cytosol]
   Genes: CLTRN and SLC6A18 Closed in the default model.

1184. MAR05844
   Na+ [extracellular] + ornithine [cytosol] + serine [extracellular] => Na+ [cytosol] + ornithine [extracellular] + serine [cytosol]
   Genes: SLC7A6
   Evidence: PMID 14770309, 14770310

1185. MAR05094
   ornithine [extracellular] => ornithine [cytosol]
   Genes: SLC7A2 or SLC38A4 or SLC7A1 or SLC7A3
   Evidence: PMID 14770310, 11004451, 15465786, 16082501, 17466261, 7718542, 10049700, 10072483, 10391915, 10574970, 11311135, 11389679, 11557028, 11564694, 11742812, 11827462, 12117417, 12824232, 14574404, 7690540, 9751058, 9759917, 12883891, 16288981, 1904693, 4424190, 6432599, 9868191 Closed in the default model.

1186. MAR05849
   methionine [extracellular] + Na+ [extracellular] + ornithine [cytosol] => methionine [cytosol] + Na+ [cytosol] + ornithine [extracellular]
   Genes: SLC7A6
   Evidence: PMID 14770309, 14770310

1187. MAR05519
   methionine [cytosol] + valine [extracellular] <=> methionine [extracellular] + valine [cytosol]
   Genes: SLC7A5
   Evidence: PMID 14770309, 14770310

1188. MAR05520
   methionine [cytosol] + threonine [extracellular] <=> methionine [extracellular] + threonine [cytosol]
   Genes: SLC7A5
   Evidence: PMID 14770309, 14770310

1189. MAR05650
   methionine [extracellular] + Na+ [extracellular] + serine [cytosol] => methionine [cytosol] + Na+ [cytosol] + serine [extracellular]
   Genes: SLC7A6 or SLC7A5
   Evidence: PMID 14770309, 14770310

1190. MAR05635
   methionine [cytosol] + Na+ [extracellular] + serine [extracellular] => methionine [extracellular] + Na+ [cytosol] + serine [cytosol]
   Genes: SLC7A6 or SLC7A5
   Evidence: PMID 14770309, 14770310

1191. MAR05651
   methionine [extracellular] + Na+ [extracellular] + tryptophan [cytosol] => methionine [cytosol] + Na+ [cytosol] + tryptophan [extracellular]
   Genes: SLC7A6 or SLC7A5
   Evidence: PMID 14770309, 14770310

1192. MAR05666
   methionine [cytosol] + Na+ [extracellular] + tryptophan [extracellular] => methionine [extracellular] + Na+ [cytosol] + tryptophan [cytosol]
   Genes: SLC7A6 or SLC7A5
   Evidence: PMID 14770309, 14770310

1193. MAR05652
   methionine [extracellular] + Na+ [extracellular] + phenylalanine [cytosol] => methionine [cytosol] + Na+ [cytosol] + phenylalanine [extracellular]
   Genes: SLC7A6 or SLC7A5
   Evidence: PMID 14770309, 14770310

1194. MAR05681
   methionine [cytosol] + Na+ [extracellular] + phenylalanine [extracellular] => methionine [extracellular] + Na+ [cytosol] + phenylalanine [cytosol]
   Genes: SLC7A6
   Evidence: PMID 14770309, 14770310

1195. MAR05653
   methionine [extracellular] + Na+ [extracellular] + tyrosine [cytosol] => methionine [cytosol] + Na+ [cytosol] + tyrosine [extracellular]
   Genes: SLC7A6 or SLC7A5
   Evidence: PMID 14770309, 14770310

1196. MAR05696
   methionine [cytosol] + Na+ [extracellular] + tyrosine [extracellular] => methionine [extracellular] + Na+ [cytosol] + tyrosine [cytosol]
   Genes: SLC7A6
   Evidence: PMID 14770309, 14770310

1197. MAR05655
   leucine [cytosol] + methionine [extracellular] + Na+ [extracellular] => leucine [extracellular] + methionine [cytosol] + Na+ [cytosol]
   Genes: SLC7A6 or SLC7A5
   Evidence: PMID 14770309, 14770310

1198. MAR05725
   leucine [extracellular] + Na+ [extracellular] + serine [cytosol] => leucine [cytosol] + Na+ [cytosol] + serine [extracellular]
   Genes: SLC7A6
   Evidence: PMID 14770309, 14770310

1199. MAR05640
   leucine [cytosol] + Na+ [extracellular] + serine [extracellular] => leucine [extracellular] + Na+ [cytosol] + serine [cytosol]
   Genes: SLC7A6 or SLC7A5
   Evidence: PMID 14770309, 14770310

1200. MAR05726
   leucine [extracellular] + methionine [cytosol] + Na+ [extracellular] => leucine [cytosol] + methionine [extracellular] + Na+ [cytosol]
   Genes: SLC7A6
   Evidence: PMID 14770309, 14770310

1201. MAR05670
   leucine [cytosol] + Na+ [extracellular] + tryptophan [extracellular] => leucine [extracellular] + Na+ [cytosol] + tryptophan [cytosol]
   Genes: SLC7A6 or SLC7A5
   Evidence: PMID 14770309, 14770310

1202. MAR05727
   leucine [extracellular] + Na+ [extracellular] + tryptophan [cytosol] => leucine [cytosol] + Na+ [cytosol] + tryptophan [extracellular]
   Genes: SLC7A6
   Evidence: PMID 14770309, 14770310

1203. MAR05685
   leucine [cytosol] + Na+ [extracellular] + phenylalanine [extracellular] => leucine [extracellular] + Na+ [cytosol] + phenylalanine [cytosol]
   Genes: SLC7A6
   Evidence: PMID 14770309, 14770310

1204. MAR05728
   leucine [extracellular] + Na+ [extracellular] + phenylalanine [cytosol] => leucine [cytosol] + Na+ [cytosol] + phenylalanine [extracellular]
   Genes: SLC7A6
   Evidence: PMID 14770309, 14770310

1205. MAR05700
   leucine [cytosol] + Na+ [extracellular] + tyrosine [extracellular] => leucine [extracellular] + Na+ [cytosol] + tyrosine [cytosol]
   Genes: SLC7A6
   Evidence: PMID 14770309, 14770310

1206. MAR05729
   leucine [extracellular] + Na+ [extracellular] + tyrosine [cytosol] => leucine [cytosol] + Na+ [cytosol] + tyrosine [extracellular]
   Genes: SLC7A6
   Evidence: PMID 14770309, 14770310

1207. MAR05746
   leucine [cytosol] + Na+ [extracellular] + proline [extracellular] => leucine [extracellular] + Na+ [cytosol] + proline [cytosol]
   Genes: SLC7A6
   Evidence: PMID 14770309, 14770310

1208. MAR05731
   leucine [extracellular] + Na+ [extracellular] + proline [cytosol] => leucine [cytosol] + Na+ [cytosol] + proline [extracellular]
   Genes: SLC7A6
   Evidence: PMID 14770309, 14770310

1209. MAR05776
   leucine [cytosol] + Na+ [extracellular] + valine [extracellular] => leucine [extracellular] + Na+ [cytosol] + valine [cytosol]
   Genes: SLC7A6
   Evidence: PMID 14770309, 14770310

1210. MAR05733
   leucine [extracellular] + Na+ [extracellular] + valine [cytosol] => leucine [cytosol] + Na+ [cytosol] + valine [extracellular]
   Genes: SLC7A6
   Evidence: PMID 14770309, 14770310

1211. MAR05791
   leucine [cytosol] + Na+ [extracellular] + threonine [extracellular] => leucine [extracellular] + Na+ [cytosol] + threonine [cytosol]
   Genes: SLC7A6
   Evidence: PMID 14770309, 14770310

1212. MAR05734
   leucine [extracellular] + Na+ [extracellular] + threonine [cytosol] => leucine [cytosol] + Na+ [cytosol] + threonine [extracellular]
   Genes: SLC7A6
   Evidence: PMID 14770309, 14770310

1213. MAR05916
   leucine [cytosol] + lysine [extracellular] => leucine [extracellular] + lysine [cytosol]
   Genes: SLC7A9 and SLC7A6 and SLC3A1
   Evidence: PMID 14770309, 14770310 Closed in the default model.

1214. MAR05874
   leucine [extracellular] + Na+ [extracellular] + ornithine [cytosol] => leucine [cytosol] + Na+ [cytosol] + ornithine [extracellular]
   Genes: SLC7A6
   Evidence: PMID 14770309, 14770310

1215. MAR05948
   leucine [cytosol] + ornithine [extracellular] => leucine [extracellular] + ornithine [cytosol]
   Genes: SLC7A9 and SLC7A6 and SLC3A1
   Evidence: PMID 14770309, 14770310 Closed in the default model.

1216. MAR09595
   chloride [extracellular] + leucine [extracellular] + 2 Na+ [extracellular] => chloride [cytosol] + leucine [cytosol] + 2 Na+ [cytosol]
   Genes: SLC6A9 or SLC6A14 Closed in the default model.

1217. MAR05109
   leucine [cytosol] + H+ [inner mitochondria] => H+ [mitochondria] + leucine [mitochondria] Closed in the default model.

1218. Transport of L-Leucine, Mitochondrial, EC 1.1.1.28
   leucine [cytosol] <=> leucine [mitochondria]
   Evidence: PMID 11004451

1219. Transport of 3, 4-Dihydroxy-L-Phenylalanine by Lat1 in Association with 4F2Hc, Across the Apical Surface of the Membranes
   L-dopa [extracellular] + leucine [cytosol] => L-dopa [cytosol] + leucine [extracellular]
   Genes: SLC7A5 and SLC3A2
   Evidence: PMID 19035290, 12634921, 11901210

1220. MAR08081
   L-dopa [cytosol] <=> L-dopa [extracellular]
   Genes: SLC16A10

1221. Transport of L-Kynurenine, EC 5.1.3.1
   leucine [cytosol] + kynurenine [extracellular] <=> kynurenine [cytosol] + leucine [extracellular]
   Genes: SLC43A1

1222. Transport of L-Kynurenine
   kynurenine [extracellular] <=> kynurenine [cytosol]
   Genes: SLC43A1 or SLC43A2

1223. Transport of L-Kynurenine
   phenylalanine [cytosol] + kynurenine [extracellular] <=> kynurenine [cytosol] + phenylalanine [extracellular]
   Genes: SLC7A8

1224. MAR05319
   Na+ [extracellular] + phenylalanine [extracellular] => Na+ [cytosol] + phenylalanine [cytosol]
   Genes: SLC7A2 or SLC38A1 or SLC38A2 or SLC38A4 or SLC7A1 or SLC7A3 or SLC6A19 or SLC6A14 Closed in the default model.

1225. MAR05082
   phenylalanine [cytosol] => phenylalanine [extracellular]
   Genes: (SLC7A8 and SLC3A2) or SLC7A2 or SLC7A5 or SLC16A10 or SLC36A1 or SLC7A1 or SLC43A1 or SLC7A7 or SLC7A3 or SLC43A2
   Evidence: PMID 12930836, 16288981, 911815, 10049700, 10574970, 11389679, 11557028, 11564694, 12824232, 14574404 Closed in the default model.

1226. MAR05502
   phenylalanine [cytosol] + serine [extracellular] <=> phenylalanine [extracellular] + serine [cytosol]
   Genes: SLC7A5
   Evidence: PMID 14770309, 14770310

1227. MAR05523
   phenylalanine [cytosol] + tryptophan [extracellular] <=> phenylalanine [extracellular] + tryptophan [cytosol]
   Genes: SLC7A5
   Evidence: PMID 14770309, 14770310

1228. MAR05533
   phenylalanine [cytosol] + tyrosine [extracellular] <=> phenylalanine [extracellular] + tyrosine [cytosol]
   Genes: SLC7A5 or ABCA1
   Evidence: PMID 14770309, 14770310

1229. MAR05536
   phenylalanine [cytosol] + proline [extracellular] <=> phenylalanine [extracellular] + proline [cytosol]
   Genes: SLC7A5 or ABCA1
   Evidence: PMID 14770309, 14770310

1230. MAR05538
   phenylalanine [cytosol] + valine [extracellular] <=> phenylalanine [extracellular] + valine [cytosol]
   Genes: SLC7A5 or ABCA1
   Evidence: PMID 14770309, 14770310

1231. MAR05539
   phenylalanine [cytosol] + threonine [extracellular] <=> phenylalanine [extracellular] + threonine [cytosol]
   Genes: SLC7A5 or ABCA1
   Evidence: PMID 14770309, 14770310

1232. MAR05680
   Na+ [extracellular] + phenylalanine [extracellular] + serine [cytosol] => Na+ [cytosol] + phenylalanine [cytosol] + serine [extracellular]
   Genes: SLC7A6
   Evidence: PMID 14770309, 14770310

1233. MAR05637
   Na+ [extracellular] + phenylalanine [cytosol] + serine [extracellular] => Na+ [cytosol] + phenylalanine [extracellular] + serine [cytosol]
   Genes: SLC7A6 or SLC7A5
   Evidence: PMID 14770309, 14770310

1234. MAR05682
   Na+ [extracellular] + phenylalanine [extracellular] + tryptophan [cytosol] => Na+ [cytosol] + phenylalanine [cytosol] + tryptophan [extracellular]
   Genes: SLC7A6
   Evidence: PMID 14770309, 14770310

1235. MAR05667
   Na+ [extracellular] + phenylalanine [cytosol] + tryptophan [extracellular] => Na+ [cytosol] + phenylalanine [extracellular] + tryptophan [cytosol]
   Genes: SLC7A6 or SLC7A5
   Evidence: PMID 14770309, 14770310

1236. MAR05683
   Na+ [extracellular] + phenylalanine [extracellular] + tyrosine [cytosol] => Na+ [cytosol] + phenylalanine [cytosol] + tyrosine [extracellular]
   Genes: SLC7A6
   Evidence: PMID 14770309, 14770310

1237. MAR05698
   Na+ [extracellular] + phenylalanine [cytosol] + tyrosine [extracellular] => Na+ [cytosol] + phenylalanine [extracellular] + tyrosine [cytosol]
   Genes: SLC7A6
   Evidence: PMID 14770309, 14770310

1238. MAR05686
   Na+ [extracellular] + phenylalanine [extracellular] + proline [cytosol] => Na+ [cytosol] + phenylalanine [cytosol] + proline [extracellular]
   Genes: SLC7A6
   Evidence: PMID 14770309, 14770310

1239. MAR05743
   Na+ [extracellular] + phenylalanine [cytosol] + proline [extracellular] => Na+ [cytosol] + phenylalanine [extracellular] + proline [cytosol]
   Genes: SLC7A6
   Evidence: PMID 14770309, 14770310

1240. MAR05688
   Na+ [extracellular] + phenylalanine [extracellular] + valine [cytosol] => Na+ [cytosol] + phenylalanine [cytosol] + valine [extracellular]
   Genes: SLC7A6
   Evidence: PMID 14770309, 14770310

1241. MAR05773
   Na+ [extracellular] + phenylalanine [cytosol] + valine [extracellular] => Na+ [cytosol] + phenylalanine [extracellular] + valine [cytosol]
   Genes: SLC7A6
   Evidence: PMID 14770309, 14770310

1242. MAR05689
   Na+ [extracellular] + phenylalanine [extracellular] + threonine [cytosol] => Na+ [cytosol] + phenylalanine [cytosol] + threonine [extracellular]
   Genes: SLC7A6
   Evidence: PMID 14770309, 14770310

1243. MAR05788
   Na+ [extracellular] + phenylalanine [cytosol] + threonine [extracellular] => Na+ [cytosol] + phenylalanine [extracellular] + threonine [cytosol]
   Genes: SLC7A6
   Evidence: PMID 14770309, 14770310

1244. MAR05859
   Na+ [extracellular] + ornithine [cytosol] + phenylalanine [extracellular] => Na+ [cytosol] + ornithine [extracellular] + phenylalanine [cytosol]
   Genes: SLC7A6
   Evidence: PMID 14770309, 14770310

1245. MAR05942
   ornithine [extracellular] + serine [cytosol] => ornithine [cytosol] + serine [extracellular]
   Genes: SLC7A9 and SLC7A6 and SLC3A1
   Evidence: PMID 14770309, 14770310 Closed in the default model.

1246. MAR05854
   Na+ [extracellular] + ornithine [cytosol] + tryptophan [extracellular] => Na+ [cytosol] + ornithine [extracellular] + tryptophan [cytosol]
   Genes: SLC7A6
   Evidence: PMID 14770309, 14770310

1247. MAR05943
   methionine [cytosol] + ornithine [extracellular] => methionine [extracellular] + ornithine [cytosol]
   Genes: SLC7A9 and SLC7A6 and SLC3A1
   Evidence: PMID 14770309, 14770310 Closed in the default model.

1248. MAR05656
   methionine [extracellular] + Na+ [extracellular] + proline [cytosol] => methionine [cytosol] + Na+ [cytosol] + proline [extracellular]
   Genes: SLC7A6 or SLC7A5
   Evidence: PMID 14770309, 14770310

1249. MAR05741
   methionine [cytosol] + Na+ [extracellular] + proline [extracellular] => methionine [extracellular] + Na+ [cytosol] + proline [cytosol]
   Genes: SLC7A6
   Evidence: PMID 14770309, 14770310

1250. MAR05658
   methionine [extracellular] + Na+ [extracellular] + valine [cytosol] => methionine [cytosol] + Na+ [cytosol] + valine [extracellular]
   Genes: SLC7A6 or SLC7A5
   Evidence: PMID 14770309, 14770310

1251. MAR05771
   methionine [cytosol] + Na+ [extracellular] + valine [extracellular] => methionine [extracellular] + Na+ [cytosol] + valine [cytosol]
   Genes: SLC7A6
   Evidence: PMID 14770309, 14770310

1252. MAR05659
   methionine [extracellular] + Na+ [extracellular] + threonine [cytosol] => methionine [cytosol] + Na+ [cytosol] + threonine [extracellular]
   Genes: SLC7A6 or SLC7A5
   Evidence: PMID 14770309, 14770310

1253. MAR05786
   methionine [cytosol] + Na+ [extracellular] + threonine [extracellular] => methionine [extracellular] + Na+ [cytosol] + threonine [cytosol]
   Genes: SLC7A6
   Evidence: PMID 14770309, 14770310

1254. MAR09597
   chloride [extracellular] + methionine [extracellular] + 2 Na+ [extracellular] => chloride [cytosol] + methionine [cytosol] + 2 Na+ [cytosol]
   Genes: SLC6A9 or SLC6A14 Closed in the default model.

1255. MAR05112
   methionine [cytosol] => methionine [mitochondria]
   Evidence: PMID 911815, 12930836, 16288981 Closed in the default model.

1256. Methionine Transport by B0At3
   chloride [extracellular] + methionine [extracellular] + Na+ [extracellular] => chloride [cytosol] + methionine [cytosol] + Na+ [cytosol]
   Genes: CLTRN and SLC6A18 Closed in the default model.

1257. MAR05509
   serine [cytosol] + threonine [extracellular] <=> serine [extracellular] + threonine [cytosol]
   Genes: SLC7A5
   Evidence: PMID 14770309, 14770310

1258. MAR05079
   serine [extracellular] => serine [cytosol]
   Genes: (SLC7A8 and SLC3A2) or SLC7A2 or SLC7A5 or SLC36A1 or SLC7A10 or SLC7A1 or SLC43A1 or SLC7A7 or SLC7A3 or SLC43A2
   Evidence: PMID 12930836, 16288981, 911815, 10049700, 10574970, 11389679, 11557028, 11564694, 12824232, 14574404 Closed in the default model.

1259. MAR05501
   serine [cytosol] + tryptophan [extracellular] <=> serine [extracellular] + tryptophan [cytosol]
   Genes: SLC7A5
   Evidence: PMID 14770309, 14770310

1260. MAR05503
   serine [cytosol] + tyrosine [extracellular] <=> serine [extracellular] + tyrosine [cytosol]
   Genes: SLC7A5
   Evidence: PMID 14770309, 14770310

1261. MAR05508
   serine [cytosol] + valine [extracellular] <=> serine [extracellular] + valine [cytosol]
   Genes: SLC7A5
   Evidence: PMID 14770309, 14770310

1262. MAR05636
   Na+ [extracellular] + serine [extracellular] + tryptophan [cytosol] => Na+ [cytosol] + serine [cytosol] + tryptophan [extracellular]
   Genes: SLC7A6 or SLC7A5
   Evidence: PMID 14770309, 14770310

1263. MAR05665
   Na+ [extracellular] + serine [cytosol] + tryptophan [extracellular] => Na+ [cytosol] + serine [extracellular] + tryptophan [cytosol]
   Genes: SLC7A6 or SLC7A5
   Evidence: PMID 14770309, 14770310

1264. MAR05638
   Na+ [extracellular] + serine [extracellular] + tyrosine [cytosol] => Na+ [cytosol] + serine [cytosol] + tyrosine [extracellular]
   Genes: SLC7A6 or SLC7A5
   Evidence: PMID 14770309, 14770310

1265. MAR05695
   Na+ [extracellular] + serine [cytosol] + tyrosine [extracellular] => Na+ [cytosol] + serine [extracellular] + tyrosine [cytosol]
   Genes: SLC7A6
   Evidence: PMID 14770309, 14770310

1266. MAR05641
   Na+ [extracellular] + proline [cytosol] + serine [extracellular] => Na+ [cytosol] + proline [extracellular] + serine [cytosol]
   Genes: SLC7A6 or SLC7A5
   Evidence: PMID 14770309, 14770310

1267. MAR05527
   proline [cytosol] + tryptophan [extracellular] <=> proline [extracellular] + tryptophan [cytosol]
   Genes: SLC7A5 or ABCA1
   Evidence: PMID 14770309, 14770310

1268. MAR05544
   proline [cytosol] + tyrosine [extracellular] <=> proline [extracellular] + tyrosine [cytosol]
   Genes: SLC7A5
   Evidence: PMID 14770309, 14770310

1269. MAR05564
   proline [cytosol] + valine [extracellular] <=> proline [extracellular] + valine [cytosol]
   Genes: SLC7A5
   Evidence: PMID 14770309, 14770310

1270. MAR05565
   proline [cytosol] + threonine [extracellular] <=> proline [extracellular] + threonine [cytosol]
   Genes: SLC7A5
   Evidence: PMID 14770309, 14770310

1271. MAR05740
   Na+ [extracellular] + proline [extracellular] + serine [cytosol] => Na+ [cytosol] + proline [cytosol] + serine [extracellular]
   Genes: SLC7A6
   Evidence: PMID 14770309, 14770310

1272. MAR05671
   Na+ [extracellular] + proline [cytosol] + tryptophan [extracellular] => Na+ [cytosol] + proline [extracellular] + tryptophan [cytosol]
   Genes: SLC7A6 or SLC7A5
   Evidence: PMID 14770309, 14770310

1273. MAR05742
   Na+ [extracellular] + proline [extracellular] + tryptophan [cytosol] => Na+ [cytosol] + proline [cytosol] + tryptophan [extracellular]
   Genes: SLC7A6
   Evidence: PMID 14770309, 14770310

1274. MAR05701
   Na+ [extracellular] + proline [cytosol] + tyrosine [extracellular] => Na+ [cytosol] + proline [extracellular] + tyrosine [cytosol]
   Genes: SLC7A6
   Evidence: PMID 14770309, 14770310

1275. MAR05744
   Na+ [extracellular] + proline [extracellular] + tyrosine [cytosol] => Na+ [cytosol] + proline [cytosol] + tyrosine [extracellular]
   Genes: SLC7A6
   Evidence: PMID 14770309, 14770310

1276. MAR05777
   Na+ [extracellular] + proline [cytosol] + valine [extracellular] => Na+ [cytosol] + proline [extracellular] + valine [cytosol]
   Genes: SLC7A6
   Evidence: PMID 14770309, 14770310

1277. MAR05748
   Na+ [extracellular] + proline [extracellular] + valine [cytosol] => Na+ [cytosol] + proline [cytosol] + valine [extracellular]
   Genes: SLC7A6
   Evidence: PMID 14770309, 14770310

1278. MAR05792
   Na+ [extracellular] + proline [cytosol] + threonine [extracellular] => Na+ [cytosol] + proline [extracellular] + threonine [cytosol]
   Genes: SLC7A6
   Evidence: PMID 14770309, 14770310

1279. MAR05749
   Na+ [extracellular] + proline [extracellular] + threonine [cytosol] => Na+ [cytosol] + proline [cytosol] + threonine [extracellular]
   Genes: SLC7A6
   Evidence: PMID 14770309, 14770310

1280. MAR05917
   lysine [extracellular] + proline [cytosol] => lysine [cytosol] + proline [extracellular]
   Genes: SLC7A9 and SLC7A6 and SLC3A1
   Evidence: PMID 14770309, 14770310 Closed in the default model.

1281. MAR05877
   lysine [cytosol] + Na+ [extracellular] + proline [extracellular] => lysine [extracellular] + Na+ [cytosol] + proline [cytosol]
   Genes: SLC7A6
   Evidence: PMID 14770309, 14770310

1282. MAR05919
   lysine [extracellular] + valine [cytosol] => lysine [cytosol] + valine [extracellular]
   Genes: SLC7A9 and SLC7A6 and SLC3A1
   Evidence: PMID 14770309, 14770310 Closed in the default model.

1283. MAR05887
   lysine [cytosol] + Na+ [extracellular] + valine [extracellular] => lysine [extracellular] + Na+ [cytosol] + valine [cytosol]
   Genes: SLC7A6
   Evidence: PMID 14770309, 14770310

1284. MAR05920
   lysine [extracellular] + threonine [cytosol] => lysine [cytosol] + threonine [extracellular]
   Genes: SLC7A9 and SLC7A6 and SLC3A1
   Evidence: PMID 14770309, 14770310 Closed in the default model.

1285. MAR05892
   lysine [cytosol] + Na+ [extracellular] + threonine [extracellular] => lysine [extracellular] + Na+ [cytosol] + threonine [cytosol]
   Genes: SLC7A6
   Evidence: PMID 14770309, 14770310

1286. MAR08917
   lysine [extracellular] + Na+ [extracellular] => lysine [cytosol] + Na+ [cytosol]
   Genes: SLC22A5 or SLC6A14

1287. MAR06302
   lysine [cytosol] + ornithine [mitochondria] + H+ [inner mitochondria] => H+ [mitochondria] + lysine [mitochondria] + ornithine [cytosol]
   Genes: SLC25A15 or SLC25A2
   Evidence: PMID 14598172

1288. MAR06301
   lysine [mitochondria] + ornithine [cytosol] + H+ [inner mitochondria] => H+ [mitochondria] + lysine [cytosol] + ornithine [mitochondria]
   Genes: SLC25A15 or SLC25A2
   Evidence: PMID 14598172 Closed in the default model.

1289. MAR08016
   lysine [cytosol] => lysine [peroxisome]

1290. MAR08918
   lysine [cytosol] <=> lysine [nucleus]

1291. MAR05105
   H+ [cytosol] + ornithine [mitochondria] => H+ [mitochondria] + ornithine [cytosol]
   Genes: SLC25A15 or SLC25A2
   Evidence: PMID 14598172, 8132483 Closed in the default model.

1292. MAR05864
   Na+ [extracellular] + ornithine [cytosol] + tyrosine [extracellular] => Na+ [cytosol] + ornithine [extracellular] + tyrosine [cytosol]
   Genes: SLC7A6
   Evidence: PMID 14770309, 14770310

1293. MAR05944
   ornithine [extracellular] + tryptophan [cytosol] => ornithine [cytosol] + tryptophan [extracellular]
   Genes: SLC7A9 and SLC7A6 and SLC3A1
   Evidence: PMID 14770309, 14770310 Closed in the default model.

1294. MAR05879
   Na+ [extracellular] + ornithine [cytosol] + proline [extracellular] => Na+ [cytosol] + ornithine [extracellular] + proline [cytosol]
   Genes: SLC7A6
   Evidence: PMID 14770309, 14770310

1295. MAR05945
   ornithine [extracellular] + phenylalanine [cytosol] => ornithine [cytosol] + phenylalanine [extracellular]
   Genes: SLC7A9 and SLC7A6 and SLC3A1
   Evidence: PMID 14770309, 14770310 Closed in the default model.

1296. MAR05889
   Na+ [extracellular] + ornithine [cytosol] + valine [extracellular] => Na+ [cytosol] + ornithine [extracellular] + valine [cytosol]
   Genes: SLC7A6
   Evidence: PMID 14770309, 14770310

1297. MAR05946
   ornithine [extracellular] + tyrosine [cytosol] => ornithine [cytosol] + tyrosine [extracellular]
   Genes: SLC7A9 and SLC7A6 and SLC3A1
   Evidence: PMID 14770309, 14770310 Closed in the default model.

1298. MAR05894
   Na+ [extracellular] + ornithine [cytosol] + threonine [extracellular] => Na+ [cytosol] + ornithine [extracellular] + threonine [cytosol]
   Genes: SLC7A6
   Evidence: PMID 14770309, 14770310

1299. MAR05949
   ornithine [extracellular] + proline [cytosol] => ornithine [cytosol] + proline [extracellular]
   Genes: SLC7A9 and SLC7A6 and SLC3A1
   Evidence: PMID 14770309, 14770310 Closed in the default model.

1300. MAR06373
   H+ [extracellular] + proline [extracellular] => H+ [cytosol] + proline [cytosol]
   Genes: SLC36A1 or SLC36A4 or SLC36A3 or SLC36A2
   Evidence: PMID 12748860 Closed in the default model.

1301. MAR04963
   glutamate [mitochondria] + proline [cytosol] => glutamate [cytosol] + proline [mitochondria]
   Evidence: PMID 11004451, 8898903 Closed in the default model.

1302. MAR04931
   cystine [extracellular] + glutamate [cytosol] => cystine [cytosol] + glutamate [extracellular]
   Genes: SLC7A11 and SLC3A2
   Evidence: PMID 14770309, 14770310

1303. MAR04932
   glutamate [extracellular] + H+ [extracellular] + K+ [cytosol] + 3 Na+ [extracellular] => glutamate [cytosol] + H+ [cytosol] + K+ [extracellular] + 3 Na+ [cytosol]
   Genes: SLC1A3 or SLC1A6 or SLC1A1 or SLC1A2 or SLC1A7
   Evidence: PMID 14530974 Closed in the default model.

1304. MAR05332
   ATP [cytosol] + glutamate [cytosol] + H2O [cytosol] => ADP [cytosol] + glutamate [extracellular] + H+ [cytosol] + Pi [cytosol]
   Genes: SLC17A6 or SLC17A7 or SLC17A8 Closed in the default model.

1305. MAR05330
   glutamate [extracellular] + Na+ [extracellular] => glutamate [cytosol] + Na+ [cytosol]
   Genes: SLC1A3 or SLC1A6 or SLC1A1 or SLC1A2 or SLC1A7 or SLC6A19 or SLC25A20
   Evidence: PMID 10823827 Closed in the default model.

1306. MAR03825
   aspartate [mitochondria] + glutamate [cytosol] + H+ [inner mitochondria] => aspartate [cytosol] + glutamate [mitochondria] + H+ [mitochondria]
   Genes: SLC25A13 or SLC25A12
   Evidence: PMID 14598172, 18406340

1307. MAR09737
   aspartate [cytosol] => aspartate [extracellular] Closed in the default model.

1308. MAR05328
   aspartate [extracellular] + Na+ [extracellular] => aspartate [cytosol] + Na+ [cytosol]
   Genes: SLC1A3 or SLC1A6 or SLC1A1 or SLC1A2 or SLC25A20
   Evidence: PMID 10823827 Closed in the default model.

1309. MAR03863
   3-sulfinoalanine [cytosol] + aspartate [mitochondria] <=> 3-sulfinoalanine [mitochondria] + aspartate [cytosol]
   Genes: SLC25A13 or SLC25A12

1310. MAR03864
   3-sulfinoalanine [mitochondria] + glutamate [cytosol] + H+ [inner mitochondria] => 3-sulfinoalanine [cytosol] + glutamate [mitochondria] + H+ [mitochondria]
   Genes: SLC25A13 or SLC25A12

1311. MAR05447
   aspartate [extracellular] + H+ [extracellular] + K+ [cytosol] + 3 Na+ [extracellular] => aspartate [cytosol] + H+ [cytosol] + K+ [extracellular] + 3 Na+ [cytosol]
   Genes: SLC1A3 or SLC1A6 or SLC1A1 or SLC1A2 or SLC1A7
   Evidence: PMID 14530974 Closed in the default model.

1312. Aspartate Intake by System Asct-1 Transporter
   aspartate [extracellular] + Na+ [extracellular] + proline [cytosol] => aspartate [cytosol] + Na+ [cytosol] + proline [extracellular]
   Genes: SLC1A4
   Evidence: PMID 14502423, 11824937

1313. MAR08938
   2 Na+ [extracellular] + proline [extracellular] => 2 Na+ [cytosol] + proline [cytosol]
   Genes: SLC6A7 Closed in the default model.

1314. MAR05125
   proline [cytosol] + H+ [inner mitochondria] => H+ [mitochondria] + proline [mitochondria]
   Evidence: PMID 11004451 Closed in the default model.

1315. MAR05126
   proline [mitochondria] + H+ [inner mitochondria] => H+ [mitochondria] + proline [cytosol] Closed in the default model.

1316. Transport of L-Proline   via Proton Symport, Reversible, Lysosomal, EC 1.14.11.2
   H+ [lysosome] + proline [lysosome] <=> H+ [cytosol] + proline [cytosol]
   Genes: SLC36A1
   Evidence: PMID 11390972, 11959859

1317. Transport of L-Proline, Mitochondrial, EC 1.5.99.8
   proline [cytosol] => proline [mitochondria] Closed in the default model.

1318. Glutamate Intake by System Asct-1 Transporter
   glutamate [extracellular] + Na+ [extracellular] + proline [cytosol] => glutamate [cytosol] + Na+ [cytosol] + proline [extracellular]
   Genes: SLC1A4
   Evidence: PMID 14502423, 11824937

1319. MAR05122
   glutamate [cytosol] + H+ [cytosol] => glutamate [mitochondria] + H+ [mitochondria]
   Genes: SLC25A22 or SLC25A18
   Evidence: PMID 14598172, 8132483 Closed in the default model.

1320. MAR08888
   glutamate [cytosol] <=> glutamate [endoplasmic reticulum]

1321. Orotate-Glutamate Antiport, EC 3.1.1.31
   glutamate [cytosol] + orotate [extracellular] => glutamate [extracellular] + orotate [cytosol]
   Genes: SLC22A7 Closed in the default model.

1322. Glutamate Transport by B0At3
   chloride [extracellular] + glutamate [extracellular] + Na+ [extracellular] => chloride [cytosol] + glutamate [cytosol] + Na+ [cytosol]
   Genes: CLTRN and SLC6A18 Closed in the default model.

1323. MAR04875
   orotate [cytosol] <=> orotate [extracellular]
   Evidence: PMID 7419607

1324. Orotate Transporter
   H+ [extracellular] + orotate [extracellular] => H+ [cytosol] + orotate [cytosol]
   Evidence: PMID 21749716 Closed in the default model.

1325. MAR09617
   chloride [extracellular] + Na+ [extracellular] + proline [extracellular] => chloride [cytosol] + Na+ [cytosol] + proline [cytosol]
   Genes: SLC6A7 Closed in the default model.

1326. Transport of L-Proline by the Apical Imino Amino Acid Transporters
   chloride [extracellular] + 2 Na+ [extracellular] + proline [extracellular] => chloride [cytosol] + 2 Na+ [cytosol] + proline [cytosol]
   Genes: CLTRN and SLC6A20
   Evidence: PMID 19657969, 15632147, 18195088, 18400692 Closed in the default model.

1327. MAR05951
   ornithine [extracellular] + valine [cytosol] => ornithine [cytosol] + valine [extracellular]
   Genes: SLC7A9 and SLC7A6 and SLC3A1
   Evidence: PMID 14770309, 14770310 Closed in the default model.

1328. MAR05314
   Na+ [extracellular] + valine [extracellular] => Na+ [cytosol] + valine [cytosol]
   Genes: SLC6A15 or SLC6A19 or SLC6A14
   Evidence: PMID 12930836, 17322374 Closed in the default model.

1329. MAR05089
   valine [cytosol] => valine [extracellular]
   Genes: (SLC7A8 and SLC3A2) or SLC7A2 or SLC7A5 or SLC36A1 or SLC7A1 or SLC43A1 or SLC7A7 or SLC7A3 or SLC43A2
   Evidence: PMID 12930836, 16288981, 911815, 10049700, 10574970, 11389679, 11557028, 11564694, 12824232, 14574404 Closed in the default model.

1330. MAR05529
   tryptophan [cytosol] + valine [extracellular] <=> tryptophan [extracellular] + valine [cytosol]
   Genes: SLC7A5 or ABCA1
   Evidence: PMID 14770309, 14770310

1331. MAR05317
   Na+ [extracellular] + tryptophan [extracellular] => Na+ [cytosol] + tryptophan [cytosol]
   Genes: SLC6A19 or SLC6A14

1332. MAR05080
   tryptophan [cytosol] => tryptophan [extracellular]
   Genes: (SLC7A8 and SLC3A2) or SLC7A2 or SLC7A5 or SLC16A10 or SLC36A1 or SLC7A1 or SLC43A1 or SLC7A7 or SLC7A3 or SLC43A2
   Evidence: PMID 12930836, 16288981, 911815, 10049700, 10574970, 11389679, 11557028, 11564694, 12824232, 14574404 Closed in the default model.

1333. MAR05524
   tryptophan [cytosol] + tyrosine [extracellular] <=> tryptophan [extracellular] + tyrosine [cytosol]
   Genes: SLC7A5
   Evidence: PMID 14770309, 14770310

1334. MAR05530
   threonine [cytosol] + tryptophan [extracellular] <=> threonine [extracellular] + tryptophan [cytosol]
   Genes: SLC7A5 or ABCA1
   Evidence: PMID 14770309, 14770310

1335. MAR05091
   threonine [extracellular] => threonine [cytosol]
   Genes: (SLC7A8 and SLC3A2) or SLC7A2 or SLC7A5 or SLC36A1 or SLC7A10 or SLC7A1 or SLC43A1 or SLC7A7 or SLC7A3 or SLC43A2
   Evidence: PMID 12930836, 16288981, 911815, 10049700, 10574970, 11389679, 11557028, 11564694, 12824232, 14574404 Closed in the default model.

1336. MAR05547
   threonine [cytosol] + tyrosine [extracellular] <=> threonine [extracellular] + tyrosine [cytosol]
   Genes: SLC7A5 or SLC4A5
   Evidence: PMID 14770309, 14770310

1337. MAR05326
   Na+ [extracellular] + threonine [extracellular] => Na+ [cytosol] + threonine [cytosol]
   Genes: SLC6A15 or SLC38A1 or SLC38A2 or SLC38A4 or SLC6A14
   Evidence: PMID 12845534, 10823827, 11452978, 15632147 Closed in the default model.

1338. MAR05572
   threonine [cytosol] + valine [extracellular] <=> threonine [extracellular] + valine [cytosol]
   Genes: SLC7A5
   Evidence: PMID 14770309, 14770310

1339. MAR05785
   Na+ [extracellular] + serine [cytosol] + threonine [extracellular] => Na+ [cytosol] + serine [extracellular] + threonine [cytosol]
   Genes: SLC7A6 or SLC1A5 or SLC1A4
   Evidence: PMID 14770309, 14770310

1340. MAR05643
   Na+ [extracellular] + serine [extracellular] + valine [cytosol] => Na+ [cytosol] + serine [cytosol] + valine [extracellular]
   Genes: SLC7A6 or SLC7A5
   Evidence: PMID 14770309, 14770310

1341. MAR05770
   Na+ [extracellular] + serine [cytosol] + valine [extracellular] => Na+ [cytosol] + serine [extracellular] + valine [cytosol]
   Genes: SLC7A6
   Evidence: PMID 14770309, 14770310

1342. MAR05644
   Na+ [extracellular] + serine [extracellular] + threonine [cytosol] => Na+ [cytosol] + serine [cytosol] + threonine [extracellular]
   Genes: SLC7A6 or SLC1A5 or SLC1A4
   Evidence: PMID 14770309, 14770310

1343. MAR08687
   cystine [extracellular] + serine [cytosol] => cystine [cytosol] + serine [extracellular]
   Genes: SLC7A9 and SLC7A6 and SLC3A1 Closed in the default model.

1344. MAR06374
   H+ [extracellular] + serine [extracellular] => H+ [cytosol] + serine [cytosol]
   Genes: SLC36A1 or SLC36A4 or SLC36A3 or SLC36A2
   Evidence: PMID 12748860 Closed in the default model.

1345. MAR05114
   serine [cytosol] => serine [mitochondria]
   Genes: SFXN1 or SFXN3
   Evidence: PMID 30442778

1346. MAR04468
   serine [cytosol] => serine [peroxisome] Closed in the default model.

1347. MAR06375
   Na+ [extracellular] + serine [extracellular] => Na+ [cytosol] + serine [cytosol]
   Genes: SLC6A15 or SLC38A1 or SLC38A2 or SLC38A4 or SLC6A19 or SLC6A14
   Evidence: PMID 12845534, 10823827, 11452978, 15632147 Closed in the default model.

1348. MAR06381
   H+ [cytosol] + Na+ [extracellular] + serine [extracellular] => H+ [extracellular] + Na+ [cytosol] + serine [cytosol]
   Genes: SLC38A5 or SLC38A1 or SLC38A2 or SLC38A4 or SLC6A14
   Evidence: PMID 12845534 Closed in the default model.

1349. MAR08735
   H+ [cytosol] + 2 Na+ [extracellular] + serine [extracellular] => H+ [extracellular] + 2 Na+ [cytosol] + serine [cytosol]
   Genes: SLC38A5

1350. MAR09600
   chloride [extracellular] + 2 Na+ [extracellular] + serine [extracellular] => chloride [cytosol] + 2 Na+ [cytosol] + serine [cytosol]
   Genes: SLC6A9 or SLC6A14 Closed in the default model.

1351. Serine Transport by B0At3
   chloride [extracellular] + Na+ [extracellular] + serine [extracellular] => chloride [cytosol] + Na+ [cytosol] + serine [cytosol]
   Genes: CLTRN and SLC6A18 Closed in the default model.

1352. MAR05787
   Na+ [extracellular] + threonine [extracellular] + tryptophan [cytosol] => Na+ [cytosol] + threonine [cytosol] + tryptophan [extracellular]
   Genes: SLC7A6
   Evidence: PMID 14770309, 14770310

1353. MAR05674
   Na+ [extracellular] + threonine [cytosol] + tryptophan [extracellular] => Na+ [cytosol] + threonine [extracellular] + tryptophan [cytosol]
   Genes: SLC7A6 or SLC7A5
   Evidence: PMID 14770309, 14770310

1354. MAR05789
   Na+ [extracellular] + threonine [extracellular] + tyrosine [cytosol] => Na+ [cytosol] + threonine [cytosol] + tyrosine [extracellular]
   Genes: SLC7A6
   Evidence: PMID 14770309, 14770310

1355. MAR05704
   Na+ [extracellular] + threonine [cytosol] + tyrosine [extracellular] => Na+ [cytosol] + threonine [extracellular] + tyrosine [cytosol]
   Genes: SLC7A6
   Evidence: PMID 14770309, 14770310

1356. MAR05794
   Na+ [extracellular] + threonine [extracellular] + valine [cytosol] => Na+ [cytosol] + threonine [cytosol] + valine [extracellular]
   Genes: SLC7A6
   Evidence: PMID 14770309, 14770310

1357. MAR05779
   Na+ [extracellular] + threonine [cytosol] + valine [extracellular] => Na+ [cytosol] + threonine [extracellular] + valine [cytosol]
   Genes: SLC7A6
   Evidence: PMID 14770309, 14770310

1358. Transport of L-Threonine by Atb0 Transporter
   chloride [extracellular] + 2 Na+ [extracellular] + threonine [extracellular] => chloride [cytosol] + 2 Na+ [cytosol] + threonine [cytosol]
   Genes: SLC6A14
   Evidence: PMID 18195088 Closed in the default model.

1359. MAR05952
   ornithine [extracellular] + threonine [cytosol] => ornithine [cytosol] + threonine [extracellular]
   Genes: SLC7A9 and SLC7A6 and SLC3A1
   Evidence: PMID 14770309, 14770310 Closed in the default model.

1360. MAR05117
   threonine [cytosol] => threonine [mitochondria]
   Evidence: PMID 911815, 12930836, 16288981 Closed in the default model.

1361. MAR05546
   tyrosine [cytosol] + valine [extracellular] <=> tyrosine [extracellular] + valine [cytosol]
   Genes: SLC7A5
   Evidence: PMID 14770309, 14770310

1362. MAR05318
   Na+ [extracellular] + tyrosine [extracellular] => Na+ [cytosol] + tyrosine [cytosol]
   Genes: SLC6A19 or SLC6A14

1363. MAR05074
   tyrosine [cytosol] => tyrosine [extracellular]
   Genes: (SLC7A8 and SLC3A2) or SLC7A2 or SLC7A5 or SLC16A10 or SLC36A1 or SLC7A1 or SLC43A1 or SLC7A7 or SLC7A3 or SLC43A2
   Evidence: PMID 12930836, 16288981, 911815, 10049700, 10574970, 11389679, 11557028, 11564694, 12824232, 14574404 Closed in the default model.

1364. MAR05697
   Na+ [extracellular] + tryptophan [cytosol] + tyrosine [extracellular] => Na+ [cytosol] + tryptophan [extracellular] + tyrosine [cytosol]
   Genes: SLC7A6
   Evidence: PMID 14770309, 14770310

1365. MAR05668
   Na+ [extracellular] + tryptophan [extracellular] + tyrosine [cytosol] => Na+ [cytosol] + tryptophan [cytosol] + tyrosine [extracellular]
   Genes: SLC7A6 or SLC7A5
   Evidence: PMID 14770309, 14770310

1366. MAR05772
   Na+ [extracellular] + tryptophan [cytosol] + valine [extracellular] => Na+ [cytosol] + tryptophan [extracellular] + valine [cytosol]
   Genes: SLC7A6
   Evidence: PMID 14770309, 14770310

1367. MAR05673
   Na+ [extracellular] + tryptophan [extracellular] + valine [cytosol] => Na+ [cytosol] + tryptophan [cytosol] + valine [extracellular]
   Genes: SLC7A6 or SLC7A5
   Evidence: PMID 14770309, 14770310